Cardiolipin Biosynthesis CL(22:5(4Z,7Z,10Z,13Z,16Z)/18:2(9Z,12Z)/22:5(7Z,10Z,13Z,16Z,19Z)/20:4(5Z,8Z,11Z,14Z)) (SMP0080144, PW081160)

Organism: Bos taurus
Category: Metabolic

Description:
Cardiolipin (CL) is an important component of the inner mitochondrial membrane where it constitutes about 20% of the total lipid composition. It is essential for the optimal function of numerous enzymes that are involved in mitochondrial energy metabolism. (Wikipedia) Cardiolipin biosynthesis occurs mainly in the mitochondria, but there also exists an alternative synthesis route for CDP-diacylglycerol that takes place in the endoplasmic reticulum. This second route may supplement this pathway. All membrane-localized enzymes are coloured dark green in the image. First, dihydroxyacetone phosphate (or glycerone phosphate) from glycolysis is used by the cytosolic enzyme glycerol-3-phosphate dehydrogenase [NAD(+)] to synthesize sn-glycerol 3-phosphate. Second, the mitochondrial outer membrane enzyme glycerol-3-phosphate acyltransferase esterifies an acyl-group to the sn-1 position of sn-glycerol 3-phosphate to form 1-acyl-sn-glycerol 3-phosphate (lysophosphatidic acid or LPA). Third, the enzyme 1-acyl-sn-glycerol-3-phosphate acyltransferase converts LPA into phosphatidic acid (PA or 1,2-diacyl-sn-glycerol 3-phosphate) by esterifying an acyl-group to the sn-2 position of the glycerol backbone. PA is then transferred to the inner mitochondrial membrane to continue cardiolipin synthesis. Fourth, magnesium-dependent phosphatidate cytidylyltransferase catalyzes the conversion of PA into CDP-diacylglycerol. Fifth, CDP-diacylglycerol--glycerol-3-phosphate 3-phosphatidyltransferase synthesizes phosphatidylglycerophosphate (PGP). Sixth, phosphatidylglycerophosphatase and protein-tyrosine phosphatase dephosphorylates PGP to form phosphatidylglycerol (PG). Last, cardiolipin synthase catalyzes the synthesis of cardiolipin by transferring a phosphatidyl group from a second CDP-diacylglycerol to PG. It requires a divalent metal cation cofactor.

Reactions:
1. NADH + Dihydroxyacetone phosphate + Hydrogen Ion => NAD + Glycerol 3-phosphate; catalysed by Glycerol-3-phosphate dehydrogenase [NAD(+)], cytoplasmic (GPD1)
2. Osbondoyl-CoA + Glycerol 3-phosphate => Coenzyme A + LPA(22:5(4Z,7Z,10Z,13Z,16Z)/0:0); catalysed by Dihydroxyacetone phosphate acyltransferase (GNPAT)
3. Linoleoyl-CoA + LPA(22:5(4Z,7Z,10Z,13Z,16Z)/0:0) => PA(22:5(4Z,7Z,10Z,13Z,16Z)/18:2(9Z,12Z)) + Coenzyme A; catalysed by 1-acyl-sn-glycerol-3-phosphate acyltransferase delta (AGPAT4)
4. Transport: PA(22:5(4Z,7Z,10Z,13Z,16Z)/18:2(9Z,12Z)) [Mitochondrial Outer Membrane] => PA(22:5(4Z,7Z,10Z,13Z,16Z)/18:2(9Z,12Z)) [Mitochondrial Inner Membrane]
5. PA(22:5(4Z,7Z,10Z,13Z,16Z)/18:2(9Z,12Z)) + Cytidine triphosphate => CDP-DG(22:5(4Z,7Z,10Z,13Z,16Z)/18:2(9Z,12Z)) + Pyrophosphate; catalysed by Phosphatidate cytidylyltransferase 2 (CDS2); EC 2.7.7.41
6. CDP-DG(22:5(4Z,7Z,10Z,13Z,16Z)/18:2(9Z,12Z)) + Glycerol 3-phosphate => Cytidine monophosphate + PGP(22:5(4Z,7Z,10Z,13Z,16Z)/18:2(9Z,12Z)); catalysed by CDP-diacylglycerol--glycerol-3-phosphate 3-phosphatidyltransferase, mitochondrial (PGS1); EC 2.7.8.5
7. Water + PGP(22:5(4Z,7Z,10Z,13Z,16Z)/18:2(9Z,12Z)) => PG(22:5(4Z,7Z,10Z,13Z,16Z)/18:2(9Z,12Z)) + Phosphate; catalysed by Protein tyrosine phosphatase, mitochondrial 1 (PTPMT1)
8. CDP-DG(22:5(7Z,10Z,13Z,16Z,19Z)/20:4(5Z,8Z,11Z,14Z)) + PG(22:5(4Z,7Z,10Z,13Z,16Z)/18:2(9Z,12Z)) => CL(22:5(4Z,7Z,10Z,13Z,16Z)/18:2(9Z,12Z)/22:5(7Z,10Z,13Z,16Z,19Z)/20:4(5Z,8Z,11Z,14Z)) + Cytidine monophosphate; catalysed by CRLS1 protein (CRLS1)

Linked pathways:
Glycolysis via Dihydroxyacetone phosphate

Proteins:
Glycerol-3-phosphate dehydrogenase [NAD(+)], cytoplasmic (GPD1, Q5EA88); Phosphatidate cytidylyltransferase 2 (CDS2, A0JNC1); Dihydroxyacetone phosphate acyltransferase (GNPAT, A4IF87); CDP-diacylglycerol--glycerol-3-phosphate 3-phosphatidyltransferase, mitochondrial (PGS1, Q2KJ28); CRLS1 protein (CRLS1, A5PJS7); Protein tyrosine phosphatase, mitochondrial 1 (PTPMT1, Q2NKZ7); 1-acyl-sn-glycerol-3-phosphate acyltransferase delta (AGPAT4, Q5E9R2)

Metabolites:
CDP-DG(22:5(4Z,7Z,10Z,13Z,16Z)/18:2(9Z,12Z)); CDP-DG(22:5(7Z,10Z,13Z,16Z,19Z)/20:4(5Z,8Z,11Z,14Z)); CL(22:5(4Z,7Z,10Z,13Z,16Z)/18:2(9Z,12Z)/22:5(7Z,10Z,13Z,16Z,19Z)/20:4(5Z,8Z,11Z,14Z)); Coenzyme A; Cytidine monophosphate; Cytidine triphosphate; Dihydroxyacetone phosphate; Glycerol 3-phosphate; Hydrogen Ion; LPA(22:5(4Z,7Z,10Z,13Z,16Z)/0:0); Linoleoyl-CoA; NAD; NADH; Osbondoyl-CoA; PA(22:5(4Z,7Z,10Z,13Z,16Z)/18:2(9Z,12Z)); PG(22:5(4Z,7Z,10Z,13Z,16Z)/18:2(9Z,12Z)); PGP(22:5(4Z,7Z,10Z,13Z,16Z)/18:2(9Z,12Z)); Phosphate; Pyrophosphate; Water